One subsystem of EMBL GEMs Ruminiclostridium thermocellum ATCC 27405, a genome-scale metabolic model of Ruminiclostridium thermocellum ATCC 27405: 6 reactions and 6 genes.
The model file names no subsystems; reactions are grouped by the subsystem or pathway that their identifiers have in BiGG, VMH, KEGG or MetaCyc, so a group may be only a fragment of its pathway.

reaction | equation | compartment | EC | gene rule | PMID
Glycerate kinase | ATP + (R)-Glycerate -> D-Glycerate 2-phosphate + ADP + H+ | cytosol | 2.7.1.31 | CTHE_RS08235 | -
Phosphoglycerate dehydrogenase | 3-Phospho-D-glycerate + NAD+ -> 3-Phosphohydroxypyruvate + H+ + NADH | cytosol | 1.1.1.95 | CTHE_RS15825 | -
Phosphoserine transaminase | 3-Phosphohydroxypyruvate + L-Glutamate -> 2-Oxoglutarate + O-Phospho-L-serine | cytosol | 2.6.1.52 | CTHE_RS01530 | -
Phosphoserine phosphatase (L-serine) | H2O + O-Phospho-L-serine -> Phosphate + L-Serine | cytosol | 3.1.3.3 | CTHE_RS02125 | -
Glycine hydroxymethyltransferase, reversible | L-Serine + 5,6,7,8-Tetrahydrofolate <-> Glycine + H2O + 5,10-Methylenetetrahydrofolate | cytosol | 2.1.2.1 | glyA | -
Glycine C-acetyltransferase | Acetyl-CoA + Glycine <-> L-2-Amino-3-oxobutanoate + CoA | cytosol | 2.3.1.37 | bioF | -

Genes: glyA, bioF, CTHE_RS08235, CTHE_RS15825, CTHE_RS01530, CTHE_RS02125

Subsystem: Glycine and Serine Metabolism